One subsystem of AGORA2 Veillonella atypica KON, a genome-scale metabolic model of Veillonella atypica KON, version 2.01: 16 reactions and 17 genes.

reaction | equation | compartment | EC | gene rule | PMID
arabinose-5-phosphate isomerase | D-ribulose 5-phosphate(2-) <=> D-Arabinose 5-phosphate | cytosol | 5.3.1.13 | VAHSUH02_RS09255 | -
L-arabinitol:NADP oxidoreductase | L-arabinitol + NADP+ <=> L-arabinose + H+ + NADPH | cytosol | 1.1.1.21 | VAHSUH02_RS01200 | -
2-dehydro-3-deoxygluconokinase | 2-Dehydro-3-deoxy-D-gluconate + ATP => 2-Dehydro-3-deoxy-D-gluconate 6-phosphate + ADP + H+ | cytosol | 2.7.1.178, 2.7.1.45 | VAHSUH02_RS00410 | -
D ribose aldose ketose isomerase | D-ribose <=> D-ribulose | cytosol | - | VAHSUH02_RS00130 | -
GDP-L-gulose-epimerase | GDP-L-gulose <=> GDP-L-galactose | cytosol | - | VAHSUH02_RS04320 | -
GDP-L-galactose phosphorylase | phosphate + GDP-L-galactose <=> D-galactopyranose 1-phosphate + GDP + H+ | cytosol | - | WP_005383938.1 | -
L-Galactono-1,4-lactone:oxygen 3-oxidoreductase | L-Galactono-1,4-lactone + O2 <=> L-ascorbate + Hydrogen peroxide + H+ | cytosol | - | WP_005384111.1 | -
D-Galactono-1,4-lactone hydroxyacylhydrolase | gamma-D-Galactonolactone + H2O <=> D-Galactonate + H+ | cytosol | - | pth [WP_005378490.1] | -
glucuronate isomerase (D-glucuronate) | D-glucuronate <=> D-Fructuronate | cytosol | 5.3.1.12 | WP_005384483.1 | -
glucuronate isomerase (D-galacturonate) | D-Galacturonate <=> D-Tagaturonate | cytosol | 5.3.1.12 | WP_005384483.1 | -
lacaldehyde reductase (R-propane-1,2-diol forming) | H+ + (R)-lactaldehyde + NADH <=> (R)-propane-1,2-diol + NAD+ | cytosol | 1.1.1.77 | WP_038149075.1 or VAHSUH02_RS08225 | -
UDP galactose:undecaprenyl-phosphate galactose phosphotransferase | Undecaprenyl phosphate + UDP-D-galactose(2-) <=> alpha-D-Galactosyl-diphosphoundecaprenol + UMP | cytosol | - | VAHSUH02_RS04275 | -
UDP-N-acetyl-D-glucosaminuronate 4-epimerase | UDP-N-acetyl-D-glucosaminouronate <=> UDP-N-acetyl-D-galactosaminuronic acid | cytosol | - | VAHSUH02_RS04320 | -
UDPglucoseNAD+ oxidoreductase | H2O + 2 NAD+ + UDPglucose <=> 3 H+ + 2 NADH + UDP-D-glucuronate | cytosol | 1.1.1.22 | VAHSUH02_RS04325 | -
UDPglucuronate 4-epimerase | UDP-D-glucuronate <=> UDPgalacturonate | cytosol | - | VAHSUH02_RS07270 or mce [WP_005377395.1] | -
xylose isomerase | aldehydo-D-xylose <=> D-xylulose | cytosol | 5.3.1.5 | WP_005384260.1 or VAHSUH02_RS04200 | -

Genes: VAHSUH02_RS09255, VAHSUH02_RS01200, VAHSUH02_RS00410, VAHSUH02_RS00130, WP_005383938.1, VAHSUH02_RS04320, WP_005384111.1, pth, WP_005384483.1, WP_038149075.1, VAHSUH02_RS08225, VAHSUH02_RS04275, VAHSUH02_RS04325, VAHSUH02_RS07270, mce, WP_005384260.1, VAHSUH02_RS04200

Subsystem: Pentose and glucuronate interconversions